A KEGG organism pathway
Organism: Blattabacterium sp. (Mastotermes darwiniensis) (Prokaryotes > Bacteria > Bacteroidota > Blattabacterium)
The steps and any description are KEGG's general ones. This genome's genes are matched to them by orthology.

## Reactions
* L-Leucine <=> 4-Methyl-2-oxopentanoate. L-Leucine + 2-Oxoglutarate <=> 4-Methyl-2-oxopentanoate + L-Glutamate (R01090, EC 2.6.1.42). Catalysed by branched-chain amino acid aminotransferase: ilvE (MADAR_179).
* Enzyme N6-(dihydrolipoyl)lysine => Enzyme N6-(lipoyl)lysine. Enzyme N6-(dihydrolipoyl)lysine + NAD+ <=> Enzyme N6-(lipoyl)lysine + NADH + H+ (R07618, EC 1.8.1.4). Catalysed by dihydrolipoyl dehydrogenase: lpd (MADAR_399), lpdA (MADAR_464).
* L-Valine <=> 3-Methyl-2-oxobutanoic acid. L-Valine + 2-Oxoglutarate <=> 3-Methyl-2-oxobutanoic acid + L-Glutamate (R01214, EC 2.6.1.42). Catalysed by branched-chain amino acid aminotransferase: ilvE.
* L-Isoleucine <=> (S)-3-Methyl-2-oxopentanoic acid. L-Isoleucine + 2-Oxoglutarate <=> (S)-3-Methyl-2-oxopentanoic acid + L-Glutamate (R02199, EC 2.6.1.42). Catalysed by branched-chain amino acid aminotransferase: ilvE.

Name of this pathway: Valine, leucine and isoleucine degradation - Blattabacterium sp. (Mastotermes darwiniensis)
KEGG pathway bmm00280
Class: Metabolism > Amino acid metabolism
